Folate biosynthesis in an organism or community that the file does not name
Subsystem of TparvaMuguga (maureencarey/paradigm), a genome-scale metabolic model of an organism or community that the file does not name. It holds 5 reactions and 2 genes.
The model file names no subsystems; reactions are grouped by the subsystem or pathway that their identifiers have in BiGG, VMH, KEGG or MetaCyc, so a group may be only a fragment of its pathway.

1. Dihydrofolate:NAD+ oxidoreductase, EC 1.5.1.3
   Folate + H+ + NADH => 7,8-Dihydrofolate + NAD+  (cytoplasm)
   Genes: TP04_0504-t26_1-p1

2. 5,6,7,8-Tetrahydrofolate:NAD+ oxidoreductase, EC 1.5.1.3
   Folate + 2 H+ + 2 NADH => 2 NAD+ + 5,6,7,8-Tetrahydrofolate  (cytoplasm)
   Genes: TP04_0504-t26_1-p1

3. 5,6,7,8-Tetrahydrofolate:NADP+ oxidoreductase, EC 1.5.1.3
   Folate + 2 H+ + 2 NADPH => 2 NADP+ + 5,6,7,8-Tetrahydrofolate  (cytoplasm)
   Genes: TP04_0504-t26_1-p1

4. 2-Amino-4-hydroxy-6-(erythro-1,2,3-trihydroxypropyl) dihydropteridine triphosphate phosphohydrolase (alkaline optimum) Folate biosynthesis EC:3.1.3.1
   2-Amino-4-hydroxy-6-(erythro-1,2,3-trihydroxypropyl)dihydropteridine triphosphate + 3 H2O => Dihydroneopterin + 2 H+ + 3 Phosphate  (extracellular)
   Genes: TP03_0179

5. 2-Amino-4-hydroxy-6-(erythro-1,2,3-trihydroxypropyl) dihydropteridine triphosphate phosphohydrolase (alkaline optimum), EC 3.1.3.1
   2-Amino-4-hydroxy-6-(erythro-1,2,3-trihydroxypropyl)dihydropteridine triphosphate + 3 H2O => Dihydroneopterin + H+ + 3 Phosphate  (cytoplasm)
   Genes: TP03_0179